Model Exported from COBRA Toolbox (hongzhonglu/yeast_GEM_multi_omics_analysis): Histidine metabolism
Organism: Saccharomyces cerevisiae S288C
11 reactions and 8 genes.

reaction | equation | compartment | EC | gene rule | PMID
ATP phosphoribosyltransferase | ATP + PRPP -> 5-phosphoribosyl-ATP + diphosphate | cytoplasm | - | HIS1 | -
phosphoribosyl-ATP pyrophosphatase | 5-phosphoribosyl-ATP + H2O -> 1-(5-phosphoribosyl)-5'-AMP + diphosphate + H+ | cytoplasm | - | HIS4 | -
phosphoribosyl-AMP cyclohydrolase | 1-(5-phosphoribosyl)-5'-AMP + H2O -> 1-(5-phospho-D-ribosyl)-5-[(5-phospho-D-ribosylamino)methylideneamino]imidazole-4-carboxamide | cytoplasm | - | HIS4 | -
1-(5-phosphoribosyl)-5-[(5-phosphoribosylamino)methylideneamino)imidazole-4-carboxamide isomerase | 1-(5-phospho-D-ribosyl)-5-[(5-phospho-D-ribosylamino)methylideneamino]imidazole-4-carboxamide -> 5-[(5-phospho-1-deoxy-D-ribulos-1-ylamino)methylideneamino]-1-(5-phospho-D-ribosyl)imidazole-4-carboxamide | cytoplasm | - | HIS6 | -
Imidazole-glycerol-3-phosphate synthase | 5-[(5-phospho-1-deoxy-D-ribulos-1-ylamino)methylideneamino]-1-(5-phospho-D-ribosyl)imidazole-4-carboxamide + L-glutamine -> AICAR + D-erythro-1-(imidazol-4-yl)glycerol 3-phosphate + H+ + L-glutamate | cytoplasm | - | HIS7 | -
imidazoleglycerol-phosphate dehydratase | D-erythro-1-(imidazol-4-yl)glycerol 3-phosphate -> 3-(imidazol-4-yl)-2-oxopropyl dihydrogen phosphate + H2O | cytoplasm | - | HIS3 | -
histidinol-phosphate transaminase | 3-(imidazol-4-yl)-2-oxopropyl dihydrogen phosphate + L-glutamate -> 2-oxoglutarate + L-histidinol phosphate | cytoplasm | - | HIS5 | -
histidinol-phosphatase | H2O + L-histidinol phosphate -> L-histidinol + phosphate | cytoplasm | - | HIS2 | -
histidinol dehydrogenase | H2O + L-histidinol + 2 NAD -> 3 H+ + L-histidine + 2 NADH | cytoplasm | - | HIS4 | -
raffinose invertase | H2O + raffinose -> D-fructose + melibiose | cytoplasm | - | - | -
Imidazole acetaldehyde:NAD+ oxidoreductase | H2O + NAD + Imidazole-4-acetaldehyde <-> 2 H+ + NADH + Imidazole-4-acetate | cytoplasm | - | HFD1 | -